One subsystem of AGORA2 Enterococcus faecalis T7, a genome-scale metabolic model of Enterococcus faecalis T7, version 2.01: 11 reactions and 1 gene.

- ATP + Cobinamide + H+ <=> Adenosyl cobinamide + triphosphate(5-) in the cytosol. Cobinamide adenyltransferase (EC 2.5.1.17), no gene assigned.
- Adenosyl cobinamide + ATP => Adenosyl cobinamide phosphate + ADP + H+ in the cytosol. Adenosyl cobinamide kinase (EC 2.7.1.156), no gene assigned.
- Adenosyl cobinamide phosphate + GTP + H+ => Adenosine-GDP-cobinamide + Diphosphate in the cytosol. Adenosyl cobinamide phosphate guanyltransferase (EC 2.7.1.156), no gene assigned.
- Adenosine-GDP-cobinamide + N1-(alpha-D-ribosyl)-5,6-dimethylbenzimidazole => Adenosylcobalamin + GMP + H+ in the cytosol. Adenosylcobalamin 5-phosphate synthase (EC 3.1.3.73), no gene assigned.
- 2 S-Adenosyl-L-methionine + Coproporphyrinogen III => 2 CO2 + 2 5-Deoxyadenosine + 2 L-methionine + Protoporphyrinogen IX in the cytosol. Oxygen Independent coproporphyrinogen-III oxidase (EC 1.3.99.22), no gene assigned.
- 3 Fumarate + Protoporphyrinogen IX => Protoporphyrin + 3 Succinate in the cytosol. protoporphyrinogen oxidase (anaerobic) (EC 1.3.3.4), no gene assigned.
- ATP + Cob(I)yrinate a,c diamide + H+ => Adenosyl cobyrinate diamide + triphosphate(5-) in the cytosol. cob(I)yrinic acid a,c-diamide adenosyltransferase (EC 2.5.1.17), encoded by 1169254.3.1855_31.peg.
- N1-(5-Phospho-alpha-D-ribosyl)-5,6-dimethylbenzimidazole + H2O => phosphate + N1-(alpha-D-ribosyl)-5,6-dimethylbenzimidazole in the cytosol. alpha-ribazole 5-phosphate phosphatase (EC 3.1.3.-), no gene assigned.
- 2 S-Adenosyl-L-methionine + Uroporphyrinogen III => 2 S-Adenosyl-L-homocysteine + dihydrosirohydrochlorin + H+ in the cytosol. uroporphyrinogen methyltransferase (EC 2.1.1.107), no gene assigned.
- dihydrosirohydrochlorin + NAD+ => H+ + NADH + sirohydrochlorin in the cytosol. sirohydrochlorin dehydrogenase (NAD) (EC 1.3.1.76, 2.1.1.107), no gene assigned.
- Fe2+ + sirohydrochlorin => 3 H+ + Siroheme in the cytosol. sirohydrochlorin ferrochelatase (EC 2.1.1.107, 1.3.1.76, 4.99.1.4), no gene assigned.

Subsystem: Vitamin B12 metabolism